Benzoate degradation - Enterobacter sp. LU1
KEGG pathway entl00362
Organism: Enterobacter sp. LU1 (Prokaryotes > Bacteria > Enterobacteria > Enterobacter)
Derived from the reference map by orthology, which does not show that the pathway is active here.
Only part of this genome's gene assignments is listed here.
Class: Metabolism > Xenobiotics biodegradation and metabolism

Reactions
- Cyclohexane-1-carboxylate => trans-4-Hydroxycyclohexanecarboxylate. Cyclohexane-1-carboxylate + 2 Reduced ferredoxin + Oxygen + 2 H+ <=> trans-4-Hydroxycyclohexanecarboxylate + 2 Oxidized ferredoxin + H2O (R13327, EC 1.14.15.40). Catalysed by ferredoxin, 2Fe-2S: fdx (FZF21_16575).
- 2-Hydroxymuconate <=> gamma-Oxalocrotonate (R03966, EC 5.3.2.6). Catalysed by 4-oxalocrotonate tautomerase: pptA (FZF21_20915).
- 3-Oxoadipyl-CoA => Succinyl-CoA + Acetyl-CoA. Succinyl-CoA + Acetyl-CoA <=> CoA + 3-Oxoadipyl-CoA (R00829, EC 2.3.1.16). Catalysed by acetyl-CoA acyltransferase: fadA (FZF21_11160), fadI (FZF21_17245).
- 3-Hydroxypimeloyl-CoA => 3-Oxopimeloyl-CoA. 3-Hydroxypimeloyl-CoA + NAD+ <=> 3-Oxopimeloyl-CoA + NADH + H+ (R05305, EC 1.1.1.35). Catalysed by 3-hydroxyacyl-CoA dehydrogenase / enoyl-CoA hydratase / 3-hydroxybutyryl-CoA epimerase: fadJ (FZF21_17250); 3-hydroxyacyl-CoA dehydrogenase / enoyl-CoA hydratase / 3-hydroxybutyryl-CoA epimerase / enoyl-CoA isomerase: fadB (FZF21_11165).
- 3-Oxopimeloyl-CoA => Glutaryl-CoA. 3-Oxopimeloyl-CoA + CoA <=> Glutaryl-CoA + Acetyl-CoA (R05586, EC 2.3.1.16). Catalysed by acetyl-CoA acyltransferase: fadA, fadI.
- Crotonoyl-CoA => (S)-3-Hydroxybutanoyl-CoA. (S)-3-Hydroxybutanoyl-CoA <=> Crotonoyl-CoA + H2O (R03026, EC 4.2.1.17). Catalysed by 3-hydroxyacyl-CoA dehydrogenase / enoyl-CoA hydratase / 3-hydroxybutyryl-CoA epimerase: fadJ; 3-hydroxyacyl-CoA dehydrogenase / enoyl-CoA hydratase / 3-hydroxybutyryl-CoA epimerase / enoyl-CoA isomerase: fadB.
- Acetoacetyl-CoA => Acetyl-CoA. 2 Acetyl-CoA <=> CoA + Acetoacetyl-CoA (R00238, EC 2.3.1.16). Catalysed by acetyl-CoA acyltransferase: fadA, fadI.
